AGORA2 Escherichia coli KTE34: Squalene and cholesterol synthesis
Organism: Escherichia coli KTE34
4 reactions and 6 genes.

1. Diphosphomevalonate Decarboxylase, Cytosol
   (R)-5-Diphosphomevalonate + ATP => ADP + CO2 + Isopentenyl diphosphate + phosphate  (cytosol)
   Genes: WP_000137657.1

2. Isopentenyl-Diphosphate D-Isomerase, EC 5.3.3.2
   Isopentenyl diphosphate <=> Dimethylallyl diphosphate  (cytosol)
   Genes: WP_001192820.1 or WEY_RS06065

3. (2E,6E)-farnesyl-diphosphate diphosphate-lyase(alpha-farnesene-forming)
   Farnesyl diphosphate <=> alpha-Farnesene + Diphosphate  (cytosol)
   Genes: WP_001333535.1 or WEY_RS17755

4. Mevalonate Kinase (ATP) Cytosol
   ATP + (R)-mevalonate => (R)-5-phosphonatomevalonate(3-) + ADP + H+  (cytosol)
   Genes: WP_001219309.1